One subsystem of The Consensus Genome-Scale Metabolic Model of Yeast (hongzhonglu/digital_cell_course), a genome-scale metabolic model of Saccharomyces cerevisiae S288C: 304 reactions and 19 genes (part 2 of 3).

- monolysocardiolipin (1-18:1, 2-16:1, 4-16:1) + phosphatidylcholine (1-16:0, 2-18:1) <=> cardiolipin (1-18:1, 2-16:1, 3-18:1, 4-16:1) + 1-acylglycerophosphocholine (16:0) in the mitochondrial membrane. MLCL (1-18:1, 2-16:1, 4-16:1):PC (1-16:0, 2-18:1) acyltransferase, mitochondrial membrane (EC 2.3.1.23), encoded by TAZ1 [YPR140W]. PMID 22345606.
- monolysocardiolipin (1-18:1, 2-16:1, 4-16:1) + phosphatidylcholine (1-16:1, 2-18:1) <=> cardiolipin (1-18:1, 2-16:1, 3-18:1, 4-16:1) + 1-acylglycerophosphocholine (16:1) in the mitochondrial membrane. MLCL (1-18:1, 2-16:1, 4-16:1):PC (1-16:1, 2-18:1) acyltransferase, mitochondrial membrane (EC 2.3.1.23), encoded by TAZ1 [YPR140W]. PMID 22345606.
- monolysocardiolipin (1-18:1, 2-16:1, 4-16:1) + phosphatidylcholine (1-18:0, 2-18:1) <=> cardiolipin (1-18:1, 2-16:1, 3-18:1, 4-16:1) + 1-acylglycerophosphocholine (18:0) in the mitochondrial membrane. MLCL (1-18:1, 2-16:1, 4-16:1):PC (1-18:0, 2-18:1) acyltransferase, mitochondrial membrane (EC 2.3.1.23), encoded by TAZ1 [YPR140W]. PMID 22345606.
- monolysocardiolipin (1-18:1, 2-16:1, 4-16:1) + phosphatidylcholine (1-18:1, 2-18:1) <=> cardiolipin (1-18:1, 2-16:1, 3-18:1, 4-16:1) + 1-acylglycerophosphocholine (18:1) in the mitochondrial membrane. MLCL (1-18:1, 2-16:1, 4-16:1):PC (1-18:1, 2-18:1) acyltransferase, mitochondrial membrane (EC 2.3.1.23), encoded by TAZ1 [YPR140W]. PMID 22345606.
- monolysocardiolipin (2-16:1, 3-16:0, 4-18:1) + phosphatidylcholine (1-18:1, 2-16:1) <=> cardiolipin (1-16:1, 2-16:1, 3-16:0, 4-18:1) + 1-acylglycerophosphocholine (18:1) in the mitochondrial membrane. MLCL (2-16:1, 3-16:0, 4-18:1):PC (1-18:1, 2-16:1) acyltransferase, mitochondrial membrane (EC 2.3.1.23), encoded by TAZ1 [YPR140W]. PMID 22345606.
- monolysocardiolipin (2-16:1, 3-16:0, 4-18:1) + phosphatidylcholine (1-16:0, 2-16:1) <=> cardiolipin (1-16:1, 2-16:1, 3-16:0, 4-18:1) + 1-acylglycerophosphocholine (16:0) in the mitochondrial membrane. MLCL (2-16:1, 3-16:0, 4-18:1):PC (1-16:0, 2-16:1) acyltransferase, mitochondrial membrane (EC 2.3.1.23), encoded by TAZ1 [YPR140W]. PMID 22345606.
- monolysocardiolipin (2-16:1, 3-16:0, 4-18:1) + phosphatidylcholine (1-16:1, 2-16:1) <=> cardiolipin (1-16:1, 2-16:1, 3-16:0, 4-18:1) + 1-acylglycerophosphocholine (16:1) in the mitochondrial membrane. MLCL (2-16:1, 3-16:0, 4-18:1):PC (1-16:1, 2-16:1) acyltransferase, mitochondrial membrane (EC 2.3.1.23), encoded by TAZ1 [YPR140W]. PMID 22345606.
- monolysocardiolipin (2-16:1, 3-16:0, 4-18:1) + phosphatidylcholine (1-18:0, 2-16:1) <=> cardiolipin (1-16:1, 2-16:1, 3-16:0, 4-18:1) + 1-acylglycerophosphocholine (18:0) in the mitochondrial membrane. MLCL (2-16:1, 3-16:0, 4-18:1):PC (1-18:0, 2-16:1) acyltransferase, mitochondrial membrane (EC 2.3.1.23), encoded by TAZ1 [YPR140W]. PMID 22345606.
- monolysocardiolipin (2-16:1, 3-16:0, 4-18:1) + phosphatidylcholine (1-18:0, 2-18:1) <=> cardiolipin (1-18:1, 2-16:1, 3-16:0, 4-18:1) + 1-acylglycerophosphocholine (18:0) in the mitochondrial membrane. MLCL (2-16:1, 3-16:0, 4-18:1):PC (1-18:0, 2-18:1) acyltransferase, mitochondrial membrane (EC 2.3.1.23), encoded by TAZ1 [YPR140W]. PMID 22345606.
- monolysocardiolipin (2-16:1, 3-16:0, 4-18:1) + phosphatidylcholine (1-16:0, 2-18:1) <=> cardiolipin (1-18:1, 2-16:1, 3-16:0, 4-18:1) + 1-acylglycerophosphocholine (16:0) in the mitochondrial membrane. MLCL (2-16:1, 3-16:0, 4-18:1):PC (1-16:0, 2-18:1) acyltransferase, mitochondrial membrane (EC 2.3.1.23), encoded by TAZ1 [YPR140W]. PMID 22345606.
- monolysocardiolipin (2-16:1, 3-16:0, 4-18:1) + phosphatidylcholine (1-16:1, 2-18:1) <=> cardiolipin (1-18:1, 2-16:1, 3-16:0, 4-18:1) + 1-acylglycerophosphocholine (16:1) in the mitochondrial membrane. MLCL (2-16:1, 3-16:0, 4-18:1):PC (1-16:1, 2-18:1) acyltransferase, mitochondrial membrane (EC 2.3.1.23), encoded by TAZ1 [YPR140W]. PMID 22345606.
- monolysocardiolipin (2-16:1, 3-16:0, 4-18:1) + phosphatidylcholine (1-18:1, 2-18:1) <=> cardiolipin (1-18:1, 2-16:1, 3-16:0, 4-18:1) + 1-acylglycerophosphocholine (18:1) in the mitochondrial membrane. MLCL (2-16:1, 3-16:0, 4-18:1):PC (1-18:1, 2-18:1) acyltransferase, mitochondrial membrane (EC 2.3.1.23), encoded by TAZ1 [YPR140W]. PMID 22345606.
- monolysocardiolipin (2-16:1, 3-16:1, 4-18:1) + phosphatidylcholine (1-18:1, 2-16:1) <=> cardiolipin (1-16:1, 2-16:1, 3-16:1, 4-18:1) + 1-acylglycerophosphocholine (18:1) in the mitochondrial membrane. MLCL (2-16:1, 3-16:1, 4-18:1):PC (1-18:1, 2-16:1) acyltransferase, mitochondrial membrane (EC 2.3.1.23), encoded by TAZ1 [YPR140W]. PMID 22345606.
- monolysocardiolipin (2-16:1, 3-16:1, 4-18:1) + phosphatidylcholine (1-16:0, 2-16:1) <=> cardiolipin (1-16:1, 2-16:1, 3-16:1, 4-18:1) + 1-acylglycerophosphocholine (16:0) in the mitochondrial membrane. MLCL (2-16:1, 3-16:1, 4-18:1):PC (1-16:0, 2-16:1) acyltransferase, mitochondrial membrane (EC 2.3.1.23), encoded by TAZ1 [YPR140W]. PMID 22345606.
- monolysocardiolipin (2-16:1, 3-16:1, 4-18:1) + phosphatidylcholine (1-16:1, 2-16:1) <=> cardiolipin (1-16:1, 2-16:1, 3-16:1, 4-18:1) + 1-acylglycerophosphocholine (16:1) in the mitochondrial membrane. MLCL (2-16:1, 3-16:1, 4-18:1):PC (1-16:1, 2-16:1) acyltransferase, mitochondrial membrane (EC 2.3.1.23), encoded by TAZ1 [YPR140W]. PMID 22345606.
- monolysocardiolipin (2-16:1, 3-16:1, 4-18:1) + phosphatidylcholine (1-18:0, 2-16:1) <=> cardiolipin (1-16:1, 2-16:1, 3-16:1, 4-18:1) + 1-acylglycerophosphocholine (18:0) in the mitochondrial membrane. MLCL (2-16:1, 3-16:1, 4-18:1):PC (1-18:0, 2-16:1) acyltransferase, mitochondrial membrane (EC 2.3.1.23), encoded by TAZ1 [YPR140W]. PMID 22345606.
- monolysocardiolipin (1-16:1, 2-16:1, 4-18:1) + phosphatidylcholine (1-16:0, 2-16:1) <=> cardiolipin (1-16:1, 2-16:1, 3-16:1, 4-18:1) + 1-acylglycerophosphocholine (16:0) in the mitochondrial membrane. MLCL (1-16:1, 2-16:1, 4-18:1):PC (1-16:0, 2-16:1) acyltransferase, mitochondrial membrane (EC 2.3.1.23), encoded by TAZ1 [YPR140W]. PMID 22345606.
- monolysocardiolipin (1-16:1, 2-16:1, 4-18:1) + phosphatidylcholine (1-16:1, 2-16:1) <=> cardiolipin (1-16:1, 2-16:1, 3-16:1, 4-18:1) + 1-acylglycerophosphocholine (16:1) in the mitochondrial membrane. MLCL (1-16:1, 2-16:1, 4-18:1):PC (1-16:1, 2-16:1) acyltransferase, mitochondrial membrane (EC 2.3.1.23), encoded by TAZ1 [YPR140W]. PMID 22345606.
- monolysocardiolipin (1-16:1, 2-16:1, 4-18:1) + phosphatidylcholine (1-18:0, 2-16:1) <=> cardiolipin (1-16:1, 2-16:1, 3-16:1, 4-18:1) + 1-acylglycerophosphocholine (18:0) in the mitochondrial membrane. MLCL (1-16:1, 2-16:1, 4-18:1):PC (1-18:0, 2-16:1) acyltransferase, mitochondrial membrane (EC 2.3.1.23), encoded by TAZ1 [YPR140W]. PMID 22345606.
- monolysocardiolipin (1-16:1, 2-16:1, 4-18:1) + phosphatidylcholine (1-18:1, 2-16:1) <=> cardiolipin (1-16:1, 2-16:1, 3-16:1, 4-18:1) + 1-acylglycerophosphocholine (18:1) in the mitochondrial membrane. MLCL (1-16:1, 2-16:1, 4-18:1):PC (1-18:1, 2-16:1) acyltransferase, mitochondrial membrane (EC 2.3.1.23), encoded by TAZ1 [YPR140W]. PMID 22345606.
- monolysocardiolipin (2-16:1, 3-16:1, 4-18:1) + phosphatidylcholine (1-18:1, 2-18:1) <=> cardiolipin (1-18:1, 2-16:1, 3-16:1, 4-18:1) + 1-acylglycerophosphocholine (18:1) in the mitochondrial membrane. MLCL (2-16:1, 3-16:1, 4-18:1):PC (1-18:1, 2-18:1) acyltransferase, mitochondrial membrane (EC 2.3.1.23), encoded by TAZ1 [YPR140W]. PMID 22345606.
- monolysocardiolipin (2-16:1, 3-16:1, 4-18:1) + phosphatidylcholine (1-16:0, 2-18:1) <=> cardiolipin (1-18:1, 2-16:1, 3-16:1, 4-18:1) + 1-acylglycerophosphocholine (16:0) in the mitochondrial membrane. MLCL (2-16:1, 3-16:1, 4-18:1):PC (1-16:0, 2-18:1) acyltransferase, mitochondrial membrane (EC 2.3.1.23), encoded by TAZ1 [YPR140W]. PMID 22345606.
- monolysocardiolipin (2-16:1, 3-16:1, 4-18:1) + phosphatidylcholine (1-16:1, 2-18:1) <=> cardiolipin (1-18:1, 2-16:1, 3-16:1, 4-18:1) + 1-acylglycerophosphocholine (16:1) in the mitochondrial membrane. MLCL (2-16:1, 3-16:1, 4-18:1):PC (1-16:1, 2-18:1) acyltransferase, mitochondrial membrane (EC 2.3.1.23), encoded by TAZ1 [YPR140W]. PMID 22345606.
- monolysocardiolipin (2-16:1, 3-16:1, 4-18:1) + phosphatidylcholine (1-18:0, 2-18:1) <=> cardiolipin (1-18:1, 2-16:1, 3-16:1, 4-18:1) + 1-acylglycerophosphocholine (18:0) in the mitochondrial membrane. MLCL (2-16:1, 3-16:1, 4-18:1):PC (1-18:0, 2-18:1) acyltransferase, mitochondrial membrane (EC 2.3.1.23), encoded by TAZ1 [YPR140W]. PMID 22345606.
- monolysocardiolipin (1-18:1, 2-16:1, 4-18:1) + phosphatidylcholine (1-16:0, 2-16:1) <=> cardiolipin (1-18:1, 2-16:1, 3-16:1, 4-18:1) + 1-acylglycerophosphocholine (16:0) in the mitochondrial membrane. MLCL (1-18:1, 2-16:1, 4-18:1):PC (1-16:0, 2-16:1) acyltransferase, mitochondrial membrane (EC 2.3.1.23), encoded by TAZ1 [YPR140W]. PMID 22345606.
- monolysocardiolipin (1-18:1, 2-16:1, 4-18:1) + phosphatidylcholine (1-16:1, 2-16:1) <=> cardiolipin (1-18:1, 2-16:1, 3-16:1, 4-18:1) + 1-acylglycerophosphocholine (16:1) in the mitochondrial membrane. MLCL (1-18:1, 2-16:1, 4-18:1):PC (1-16:1, 2-16:1) acyltransferase, mitochondrial membrane (EC 2.3.1.23), encoded by TAZ1 [YPR140W]. PMID 22345606.
- monolysocardiolipin (1-18:1, 2-16:1, 4-18:1) + phosphatidylcholine (1-18:0, 2-16:1) <=> cardiolipin (1-18:1, 2-16:1, 3-16:1, 4-18:1) + 1-acylglycerophosphocholine (18:0) in the mitochondrial membrane. MLCL (1-18:1, 2-16:1, 4-18:1):PC (1-18:0, 2-16:1) acyltransferase, mitochondrial membrane (EC 2.3.1.23), encoded by TAZ1 [YPR140W]. PMID 22345606.
- monolysocardiolipin (1-18:1, 2-16:1, 4-18:1) + phosphatidylcholine (1-18:1, 2-16:1) <=> cardiolipin (1-18:1, 2-16:1, 3-16:1, 4-18:1) + 1-acylglycerophosphocholine (18:1) in the mitochondrial membrane. MLCL (1-18:1, 2-16:1, 4-18:1):PC (1-18:1, 2-16:1) acyltransferase, mitochondrial membrane (EC 2.3.1.23), encoded by TAZ1 [YPR140W]. PMID 22345606.
- monolysocardiolipin (2-18:1, 3-16:0, 4-16:1) + phosphatidylcholine (1-18:1, 2-16:1) <=> cardiolipin (1-16:1, 2-18:1, 3-16:0, 4-16:1) + 1-acylglycerophosphocholine (18:1) in the mitochondrial membrane. MLCL (2-18:1, 3-16:0, 4-16:1):PC (1-18:1, 2-16:1) acyltransferase, mitochondrial membrane (EC 2.3.1.23), encoded by TAZ1 [YPR140W]. PMID 22345606.
- monolysocardiolipin (2-18:1, 3-16:0, 4-16:1) + phosphatidylcholine (1-16:0, 2-16:1) <=> cardiolipin (1-16:1, 2-18:1, 3-16:0, 4-16:1) + 1-acylglycerophosphocholine (16:0) in the mitochondrial membrane. MLCL (2-18:1, 3-16:0, 4-16:1):PC (1-16:0, 2-16:1) acyltransferase, mitochondrial membrane (EC 2.3.1.23), encoded by TAZ1 [YPR140W]. PMID 22345606.
- monolysocardiolipin (2-18:1, 3-16:0, 4-16:1) + phosphatidylcholine (1-16:1, 2-16:1) <=> cardiolipin (1-16:1, 2-18:1, 3-16:0, 4-16:1) + 1-acylglycerophosphocholine (16:1) in the mitochondrial membrane. MLCL (2-18:1, 3-16:0, 4-16:1):PC (1-16:1, 2-16:1) acyltransferase, mitochondrial membrane (EC 2.3.1.23), encoded by TAZ1 [YPR140W]. PMID 22345606.
- monolysocardiolipin (2-18:1, 3-16:0, 4-16:1) + phosphatidylcholine (1-18:0, 2-16:1) <=> cardiolipin (1-16:1, 2-18:1, 3-16:0, 4-16:1) + 1-acylglycerophosphocholine (18:0) in the mitochondrial membrane. MLCL (2-18:1, 3-16:0, 4-16:1):PC (1-18:0, 2-16:1) acyltransferase, mitochondrial membrane (EC 2.3.1.23), encoded by TAZ1 [YPR140W]. PMID 22345606.
- monolysocardiolipin (2-18:1, 3-16:0, 4-16:1) + phosphatidylcholine (1-18:0, 2-18:1) <=> 1-acylglycerophosphocholine (18:0) + cardiolipin (1-18:1, 2-18:1, 3-16:0, 4-16:1) in the mitochondrial membrane. MLCL (2-18:1, 3-16:0, 4-16:1):PC (1-18:0, 2-18:1) acyltransferase, mitochondrial membrane (EC 2.3.1.23), encoded by TAZ1 [YPR140W]. PMID 22345606.
- monolysocardiolipin (2-18:1, 3-16:1, 4-16:1) + phosphatidylcholine (1-18:0, 2-16:1) <=> cardiolipin (1-16:1, 2-18:1, 3-16:1, 4-16:1) + 1-acylglycerophosphocholine (18:0) in the mitochondrial membrane. MLCL (2-18:1, 3-16:1, 4-16:1):PC (1-18:0, 2-16:1) acyltransferase, mitochondrial membrane (EC 2.3.1.23), encoded by TAZ1 [YPR140W]. PMID 22345606.
- monolysocardiolipin (2-18:1, 3-16:1, 4-16:1) + phosphatidylcholine (1-16:0, 2-16:1) <=> cardiolipin (1-16:1, 2-18:1, 3-16:1, 4-16:1) + 1-acylglycerophosphocholine (16:0) in the mitochondrial membrane. MLCL (2-18:1, 3-16:1, 4-16:1):PC (1-16:0, 2-16:1) acyltransferase, mitochondrial membrane (EC 2.3.1.23), encoded by TAZ1 [YPR140W]. PMID 22345606.
- monolysocardiolipin (2-18:1, 3-16:1, 4-16:1) + phosphatidylcholine (1-16:1, 2-16:1) <=> cardiolipin (1-16:1, 2-18:1, 3-16:1, 4-16:1) + 1-acylglycerophosphocholine (16:1) in the mitochondrial membrane. MLCL (2-18:1, 3-16:1, 4-16:1):PC (1-16:1, 2-16:1) acyltransferase, mitochondrial membrane (EC 2.3.1.23), encoded by TAZ1 [YPR140W]. PMID 22345606.
- monolysocardiolipin (2-18:1, 3-16:1, 4-16:1) + phosphatidylcholine (1-18:1, 2-16:1) <=> cardiolipin (1-16:1, 2-18:1, 3-16:1, 4-16:1) + 1-acylglycerophosphocholine (18:1) in the mitochondrial membrane. MLCL (2-18:1, 3-16:1, 4-16:1):PC (1-18:1, 2-16:1) acyltransferase, mitochondrial membrane (EC 2.3.1.23), encoded by TAZ1 [YPR140W]. PMID 22345606.
- monolysocardiolipin (1-16:1, 2-18:1, 4-16:1) + phosphatidylcholine (1-16:0, 2-16:1) <=> cardiolipin (1-16:1, 2-18:1, 3-16:1, 4-16:1) + 1-acylglycerophosphocholine (16:0) in the mitochondrial membrane. MLCL (1-16:1, 2-18:1, 4-16:1):PC (1-16:0, 2-16:1) acyltransferase, mitochondrial membrane (EC 2.3.1.23), encoded by TAZ1 [YPR140W]. PMID 22345606.
- monolysocardiolipin (1-16:1, 2-18:1, 4-16:1) + phosphatidylcholine (1-16:1, 2-16:1) <=> cardiolipin (1-16:1, 2-18:1, 3-16:1, 4-16:1) + 1-acylglycerophosphocholine (16:1) in the mitochondrial membrane. MLCL (1-16:1, 2-18:1, 4-16:1):PC (1-16:1, 2-16:1) acyltransferase, mitochondrial membrane (EC 2.3.1.23), encoded by TAZ1 [YPR140W]. PMID 22345606.
- monolysocardiolipin (1-16:1, 2-18:1, 4-16:1) + phosphatidylcholine (1-18:0, 2-16:1) <=> cardiolipin (1-16:1, 2-18:1, 3-16:1, 4-16:1) + 1-acylglycerophosphocholine (18:0) in the mitochondrial membrane. MLCL (1-16:1, 2-18:1, 4-16:1):PC (1-18:0, 2-16:1) acyltransferase, mitochondrial membrane (EC 2.3.1.23), encoded by TAZ1 [YPR140W]. PMID 22345606.
- monolysocardiolipin (1-16:1, 2-18:1, 4-16:1) + phosphatidylcholine (1-18:1, 2-16:1) <=> cardiolipin (1-16:1, 2-18:1, 3-16:1, 4-16:1) + 1-acylglycerophosphocholine (18:1) in the mitochondrial membrane. MLCL (1-16:1, 2-18:1, 4-16:1):PC (1-18:1, 2-16:1) acyltransferase, mitochondrial membrane (EC 2.3.1.23), encoded by TAZ1 [YPR140W]. PMID 22345606.
- monolysocardiolipin (2-18:1, 3-16:0, 4-16:1) + phosphatidylcholine (1-18:1, 2-18:1) <=> 1-acylglycerophosphocholine (18:1) + cardiolipin (1-18:1, 2-18:1, 3-16:0, 4-16:1) in the mitochondrial membrane. MLCL (2-18:1, 3-16:0, 4-16:1):PC (1-18:1, 2-18:1) acyltransferase, mitochondrial membrane (EC 2.3.1.23), encoded by TAZ1 [YPR140W]. PMID 22345606.
- monolysocardiolipin (2-18:1, 3-16:1, 4-16:1) + phosphatidylcholine (1-18:1, 2-18:1) <=> 1-acylglycerophosphocholine (18:1) + cardiolipin (1-18:1, 2-18:1, 3-16:1, 4-16:1) in the mitochondrial membrane. MLCL (2-18:1, 3-16:1, 4-16:1):PC (1-18:1, 2-18:1) acyltransferase, mitochondrial membrane (EC 2.3.1.23), encoded by TAZ1 [YPR140W]. PMID 22345606.
- monolysocardiolipin (2-18:1, 3-18:0, 4-16:1) + phosphatidylcholine (1-18:1, 2-16:1) <=> cardiolipin (1-16:1, 2-18:1, 3-18:0, 4-16:1) + 1-acylglycerophosphocholine (18:1) in the mitochondrial membrane. MLCL (2-18:1, 3-18:0, 4-16:1):PC (1-18:1, 2-16:1) acyltransferase, mitochondrial membrane (EC 2.3.1.23), encoded by TAZ1 [YPR140W]. PMID 22345606.
- H2O + cardiolipin (1-16:1, 2-18:1, 3-18:0, 4-16:1) => H+ + stearate + monolysocardiolipin (1-16:1, 2-18:1, 4-16:1) in the mitochondrial membrane. CL (1-16:1, 2-18:1, 3-18:0, 4-16:1) phospholipase (3-position), mitochondrial membrane (EC 3.5.1.-), encoded by CLD1 [YGR110W]. PMID 22345606.
- monolysocardiolipin (1-16:1, 2-18:1, 4-16:1) + phosphatidylcholine (1-16:0, 2-18:1) <=> cardiolipin (1-16:1, 2-18:1, 3-18:1, 4-16:1) + 1-acylglycerophosphocholine (16:0) in the mitochondrial membrane. MLCL (1-16:1, 2-18:1, 4-16:1):PC (1-16:0, 2-18:1) acyltransferase, mitochondrial membrane (EC 2.3.1.23), encoded by TAZ1 [YPR140W]. PMID 22345606.
- monolysocardiolipin (2-18:1, 3-18:1, 4-16:1) + phosphatidylcholine (1-16:0, 2-16:1) <=> cardiolipin (1-16:1, 2-18:1, 3-18:1, 4-16:1) + 1-acylglycerophosphocholine (16:0) in the mitochondrial membrane. MLCL (2-18:1, 3-18:1, 4-16:1):PC (1-16:0, 2-16:1) acyltransferase, mitochondrial membrane (EC 2.3.1.23), encoded by TAZ1 [YPR140W]. PMID 22345606.
- monolysocardiolipin (2-18:1, 3-18:1, 4-16:1) + phosphatidylcholine (1-16:1, 2-16:1) <=> cardiolipin (1-16:1, 2-18:1, 3-18:1, 4-16:1) + 1-acylglycerophosphocholine (16:1) in the mitochondrial membrane. MLCL (2-18:1, 3-18:1, 4-16:1):PC (1-16:1, 2-16:1) acyltransferase, mitochondrial membrane (EC 2.3.1.23), encoded by TAZ1 [YPR140W]. PMID 22345606.
- monolysocardiolipin (2-18:1, 3-18:1, 4-16:1) + phosphatidylcholine (1-18:0, 2-16:1) <=> cardiolipin (1-16:1, 2-18:1, 3-18:1, 4-16:1) + 1-acylglycerophosphocholine (18:0) in the mitochondrial membrane. MLCL (2-18:1, 3-18:1, 4-16:1):PC (1-18:0, 2-16:1) acyltransferase, mitochondrial membrane (EC 2.3.1.23), encoded by TAZ1 [YPR140W]. PMID 22345606.
- monolysocardiolipin (2-18:1, 3-18:1, 4-16:1) + phosphatidylcholine (1-18:1, 2-16:1) <=> cardiolipin (1-16:1, 2-18:1, 3-18:1, 4-16:1) + 1-acylglycerophosphocholine (18:1) in the mitochondrial membrane. MLCL (2-18:1, 3-18:1, 4-16:1):PC (1-18:1, 2-16:1) acyltransferase, mitochondrial membrane (EC 2.3.1.23), encoded by TAZ1 [YPR140W]. PMID 22345606.
- monolysocardiolipin (1-16:1, 2-18:1, 4-16:1) + phosphatidylcholine (1-16:1, 2-18:1) <=> cardiolipin (1-16:1, 2-18:1, 3-18:1, 4-16:1) + 1-acylglycerophosphocholine (16:1) in the mitochondrial membrane. MLCL (1-16:1, 2-18:1, 4-16:1):PC (1-16:1, 2-18:1) acyltransferase, mitochondrial membrane (EC 2.3.1.23), encoded by TAZ1 [YPR140W]. PMID 22345606.
- monolysocardiolipin (1-16:1, 2-18:1, 4-16:1) + phosphatidylcholine (1-18:0, 2-18:1) <=> cardiolipin (1-16:1, 2-18:1, 3-18:1, 4-16:1) + 1-acylglycerophosphocholine (18:0) in the mitochondrial membrane. MLCL (1-16:1, 2-18:1, 4-16:1):PC (1-18:0, 2-18:1) acyltransferase, mitochondrial membrane (EC 2.3.1.23), encoded by TAZ1 [YPR140W]. PMID 22345606.
- monolysocardiolipin (1-16:1, 2-18:1, 4-16:1) + phosphatidylcholine (1-18:1, 2-18:1) <=> cardiolipin (1-16:1, 2-18:1, 3-18:1, 4-16:1) + 1-acylglycerophosphocholine (18:1) in the mitochondrial membrane. MLCL (1-16:1, 2-18:1, 4-16:1):PC (1-18:1, 2-18:1) acyltransferase, mitochondrial membrane (EC 2.3.1.23), encoded by TAZ1 [YPR140W]. PMID 22345606.
- monolysocardiolipin (2-18:1, 3-18:0, 4-16:1) + phosphatidylcholine (1-18:1, 2-18:1) <=> 1-acylglycerophosphocholine (18:1) + cardiolipin (1-18:1, 2-18:1, 3-18:0, 4-16:1) in the mitochondrial membrane. MLCL (2-18:1, 3-18:0, 4-16:1):PC (1-18:1, 2-18:1) acyltransferase, mitochondrial membrane (EC 2.3.1.23), encoded by TAZ1 [YPR140W]. PMID 22345606.
- monolysocardiolipin (2-18:1, 3-18:1, 4-16:1) + phosphatidylcholine (1-18:1, 2-18:1) <=> 1-acylglycerophosphocholine (18:1) + cardiolipin (1-18:1, 2-18:1, 3-18:1, 4-16:1) in the mitochondrial membrane. MLCL (2-18:1, 3-18:1, 4-16:1):PC (1-18:1, 2-18:1) acyltransferase, mitochondrial membrane (EC 2.3.1.23), encoded by TAZ1 [YPR140W]. PMID 22345606.
- monolysocardiolipin (2-18:1, 3-16:0, 4-18:1) + phosphatidylcholine (1-18:1, 2-16:1) <=> cardiolipin (1-16:1, 2-18:1, 3-16:0, 4-18:1) + 1-acylglycerophosphocholine (18:1) in the mitochondrial membrane. MLCL (2-18:1, 3-16:0, 4-18:1):PC (1-18:1, 2-16:1) acyltransferase, mitochondrial membrane (EC 2.3.1.23), encoded by TAZ1 [YPR140W]. PMID 22345606.
- monolysocardiolipin (2-18:1, 3-16:0, 4-18:1) + phosphatidylcholine (1-16:0, 2-16:1) <=> cardiolipin (1-16:1, 2-18:1, 3-16:0, 4-18:1) + 1-acylglycerophosphocholine (16:0) in the mitochondrial membrane. MLCL (2-18:1, 3-16:0, 4-18:1):PC (1-16:0, 2-16:1) acyltransferase, mitochondrial membrane (EC 2.3.1.23), encoded by TAZ1 [YPR140W]. PMID 22345606.
- monolysocardiolipin (2-18:1, 3-16:0, 4-18:1) + phosphatidylcholine (1-16:1, 2-16:1) <=> cardiolipin (1-16:1, 2-18:1, 3-16:0, 4-18:1) + 1-acylglycerophosphocholine (16:1) in the mitochondrial membrane. MLCL (2-18:1, 3-16:0, 4-18:1):PC (1-16:1, 2-16:1) acyltransferase, mitochondrial membrane (EC 2.3.1.23), encoded by TAZ1 [YPR140W]. PMID 22345606.
- monolysocardiolipin (2-18:1, 3-16:0, 4-18:1) + phosphatidylcholine (1-18:0, 2-16:1) <=> cardiolipin (1-16:1, 2-18:1, 3-16:0, 4-18:1) + 1-acylglycerophosphocholine (18:0) in the mitochondrial membrane. MLCL (2-18:1, 3-16:0, 4-18:1):PC (1-18:0, 2-16:1) acyltransferase, mitochondrial membrane (EC 2.3.1.23), encoded by TAZ1 [YPR140W]. PMID 22345606.
- monolysocardiolipin (2-18:1, 3-16:1, 4-16:1) + phosphatidylcholine (1-18:0, 2-18:1) <=> 1-acylglycerophosphocholine (18:0) + cardiolipin (1-18:1, 2-18:1, 3-16:1, 4-16:1) in the mitochondrial membrane. MLCL (2-18:1, 3-16:1, 4-16:1):PC (1-18:0, 2-18:1) acyltransferase, mitochondrial membrane (EC 2.3.1.23), encoded by TAZ1 [YPR140W]. PMID 22345606.
- monolysocardiolipin (2-18:1, 3-18:0, 4-16:1) + phosphatidylcholine (1-18:0, 2-16:1) <=> cardiolipin (1-16:1, 2-18:1, 3-18:0, 4-16:1) + 1-acylglycerophosphocholine (18:0) in the mitochondrial membrane. MLCL (2-18:1, 3-18:0, 4-16:1):PC (1-18:0, 2-16:1) acyltransferase, mitochondrial membrane (EC 2.3.1.23), encoded by TAZ1 [YPR140W]. PMID 22345606.
- monolysocardiolipin (2-18:1, 3-18:0, 4-16:1) + phosphatidylcholine (1-16:0, 2-16:1) <=> cardiolipin (1-16:1, 2-18:1, 3-18:0, 4-16:1) + 1-acylglycerophosphocholine (16:0) in the mitochondrial membrane. MLCL (2-18:1, 3-18:0, 4-16:1):PC (1-16:0, 2-16:1) acyltransferase, mitochondrial membrane (EC 2.3.1.23), encoded by TAZ1 [YPR140W]. PMID 22345606.
- monolysocardiolipin (2-18:1, 3-18:0, 4-16:1) + phosphatidylcholine (1-16:1, 2-16:1) <=> cardiolipin (1-16:1, 2-18:1, 3-18:0, 4-16:1) + 1-acylglycerophosphocholine (16:1) in the mitochondrial membrane. MLCL (2-18:1, 3-18:0, 4-16:1):PC (1-16:1, 2-16:1) acyltransferase, mitochondrial membrane (EC 2.3.1.23), encoded by TAZ1 [YPR140W]. PMID 22345606.
- monolysocardiolipin (2-18:1, 3-16:0, 4-16:1) + phosphatidylcholine (1-16:1, 2-18:1) <=> 1-acylglycerophosphocholine (16:1) + cardiolipin (1-18:1, 2-18:1, 3-16:0, 4-16:1) in the mitochondrial membrane. MLCL (2-18:1, 3-16:0, 4-16:1):PC (1-16:1, 2-18:1) acyltransferase, mitochondrial membrane (EC 2.3.1.23), encoded by TAZ1 [YPR140W]. PMID 22345606.
- monolysocardiolipin (2-18:1, 3-16:1, 4-16:1) + phosphatidylcholine (1-16:1, 2-18:1) <=> 1-acylglycerophosphocholine (16:1) + cardiolipin (1-18:1, 2-18:1, 3-16:1, 4-16:1) in the mitochondrial membrane. MLCL (2-18:1, 3-16:1, 4-16:1):PC (1-16:1, 2-18:1) acyltransferase, mitochondrial membrane (EC 2.3.1.23), encoded by TAZ1 [YPR140W]. PMID 22345606.
- monolysocardiolipin (2-18:1, 3-18:0, 4-16:1) + phosphatidylcholine (1-16:1, 2-18:1) <=> 1-acylglycerophosphocholine (16:1) + cardiolipin (1-18:1, 2-18:1, 3-18:0, 4-16:1) in the mitochondrial membrane. MLCL (2-18:1, 3-18:0, 4-16:1):PC (1-16:1, 2-18:1) acyltransferase, mitochondrial membrane (EC 2.3.1.23), encoded by TAZ1 [YPR140W]. PMID 22345606.
- monolysocardiolipin (2-18:1, 3-18:1, 4-16:1) + phosphatidylcholine (1-16:1, 2-18:1) <=> 1-acylglycerophosphocholine (16:1) + cardiolipin (1-18:1, 2-18:1, 3-18:1, 4-16:1) in the mitochondrial membrane. MLCL (2-18:1, 3-18:1, 4-16:1):PC (1-16:1, 2-18:1) acyltransferase, mitochondrial membrane (EC 2.3.1.23), encoded by TAZ1 [YPR140W]. PMID 22345606.
- monolysocardiolipin (2-18:1, 3-16:0, 4-18:1) + phosphatidylcholine (1-16:1, 2-18:1) <=> 1-acylglycerophosphocholine (16:1) + cardiolipin (1-18:1, 2-18:1, 3-16:0, 4-18:1) in the mitochondrial membrane. MLCL (2-18:1, 3-16:0, 4-18:1):PC (1-16:1, 2-18:1) acyltransferase, mitochondrial membrane (EC 2.3.1.23), encoded by TAZ1 [YPR140W]. PMID 22345606.
- monolysocardiolipin (2-18:1, 3-16:1, 4-18:1) + phosphatidylcholine (1-16:1, 2-16:1) <=> cardiolipin (1-16:1, 2-18:1, 3-16:1, 4-18:1) + 1-acylglycerophosphocholine (16:1) in the mitochondrial membrane. MLCL (2-18:1, 3-16:1, 4-18:1):PC (1-16:1, 2-16:1) acyltransferase, mitochondrial membrane (EC 2.3.1.23), encoded by TAZ1 [YPR140W]. PMID 22345606.
- monolysocardiolipin (2-18:1, 3-16:1, 4-18:1) + phosphatidylcholine (1-16:0, 2-16:1) <=> cardiolipin (1-16:1, 2-18:1, 3-16:1, 4-18:1) + 1-acylglycerophosphocholine (16:0) in the mitochondrial membrane. MLCL (2-18:1, 3-16:1, 4-18:1):PC (1-16:0, 2-16:1) acyltransferase, mitochondrial membrane (EC 2.3.1.23), encoded by TAZ1 [YPR140W]. PMID 22345606.
- monolysocardiolipin (2-18:1, 3-16:1, 4-18:1) + phosphatidylcholine (1-18:0, 2-16:1) <=> cardiolipin (1-16:1, 2-18:1, 3-16:1, 4-18:1) + 1-acylglycerophosphocholine (18:0) in the mitochondrial membrane. MLCL (2-18:1, 3-16:1, 4-18:1):PC (1-18:0, 2-16:1) acyltransferase, mitochondrial membrane (EC 2.3.1.23), encoded by TAZ1 [YPR140W]. PMID 22345606.
- monolysocardiolipin (2-18:1, 3-16:1, 4-18:1) + phosphatidylcholine (1-18:1, 2-16:1) <=> cardiolipin (1-16:1, 2-18:1, 3-16:1, 4-18:1) + 1-acylglycerophosphocholine (18:1) in the mitochondrial membrane. MLCL (2-18:1, 3-16:1, 4-18:1):PC (1-18:1, 2-16:1) acyltransferase, mitochondrial membrane (EC 2.3.1.23), encoded by TAZ1 [YPR140W]. PMID 22345606.
- monolysocardiolipin (1-16:1, 2-18:1, 4-18:1) + phosphatidylcholine (1-16:0, 2-16:1) <=> cardiolipin (1-16:1, 2-18:1, 3-16:1, 4-18:1) + 1-acylglycerophosphocholine (16:0) in the mitochondrial membrane. MLCL (1-16:1, 2-18:1, 4-18:1):PC (1-16:0, 2-16:1) acyltransferase, mitochondrial membrane (EC 2.3.1.23), encoded by TAZ1 [YPR140W]. PMID 22345606.
- monolysocardiolipin (1-16:1, 2-18:1, 4-18:1) + phosphatidylcholine (1-16:1, 2-16:1) <=> cardiolipin (1-16:1, 2-18:1, 3-16:1, 4-18:1) + 1-acylglycerophosphocholine (16:1) in the mitochondrial membrane. MLCL (1-16:1, 2-18:1, 4-18:1):PC (1-16:1, 2-16:1) acyltransferase, mitochondrial membrane (EC 2.3.1.23), encoded by TAZ1 [YPR140W]. PMID 22345606.
- monolysocardiolipin (1-16:1, 2-18:1, 4-18:1) + phosphatidylcholine (1-18:0, 2-16:1) <=> cardiolipin (1-16:1, 2-18:1, 3-16:1, 4-18:1) + 1-acylglycerophosphocholine (18:0) in the mitochondrial membrane. MLCL (1-16:1, 2-18:1, 4-18:1):PC (1-18:0, 2-16:1) acyltransferase, mitochondrial membrane (EC 2.3.1.23), encoded by TAZ1 [YPR140W]. PMID 22345606.
- monolysocardiolipin (1-16:1, 2-18:1, 4-18:1) + phosphatidylcholine (1-18:1, 2-16:1) <=> cardiolipin (1-16:1, 2-18:1, 3-16:1, 4-18:1) + 1-acylglycerophosphocholine (18:1) in the mitochondrial membrane. MLCL (1-16:1, 2-18:1, 4-18:1):PC (1-18:1, 2-16:1) acyltransferase, mitochondrial membrane (EC 2.3.1.23), encoded by TAZ1 [YPR140W]. PMID 22345606.
- monolysocardiolipin (2-18:1, 3-16:0, 4-18:1) + phosphatidylcholine (1-18:1, 2-18:1) <=> 1-acylglycerophosphocholine (18:1) + cardiolipin (1-18:1, 2-18:1, 3-16:0, 4-18:1) in the mitochondrial membrane. MLCL (2-18:1, 3-16:0, 4-18:1):PC (1-18:1, 2-18:1) acyltransferase, mitochondrial membrane (EC 2.3.1.23), encoded by TAZ1 [YPR140W]. PMID 22345606.
- monolysocardiolipin (2-18:1, 3-16:1, 4-18:1) + phosphatidylcholine (1-18:1, 2-18:1) <=> 1-acylglycerophosphocholine (18:1) + cardiolipin (1-18:1, 2-18:1, 3-16:1, 4-18:1) in the mitochondrial membrane. MLCL (2-18:1, 3-16:1, 4-18:1):PC (1-18:1, 2-18:1) acyltransferase, mitochondrial membrane (EC 2.3.1.23), encoded by TAZ1 [YPR140W]. PMID 22345606.
- monolysocardiolipin (1-16:0, 2-16:1, 4-16:1) + phosphatidylcholine (1-18:1, 2-18:1) <=> cardiolipin (1-16:0, 2-16:1, 3-18:1, 4-16:1) + 1-acylglycerophosphocholine (18:1) in the mitochondrial membrane. MLCL (1-16:0, 2-16:1, 4-16:1):PC (1-18:1, 2-18:1) acyltransferase, mitochondrial membrane (EC 2.3.1.23), encoded by TAZ1 [YPR140W]. PMID 22345606.
- monolysocardiolipin (1-16:0, 2-16:1, 4-16:1) + phosphatidylcholine (1-16:0, 2-18:1) <=> cardiolipin (1-16:0, 2-16:1, 3-18:1, 4-16:1) + 1-acylglycerophosphocholine (16:0) in the mitochondrial membrane. MLCL (1-16:0, 2-16:1, 4-16:1):PC (1-16:0, 2-18:1) acyltransferase, mitochondrial membrane (EC 2.3.1.23), encoded by TAZ1 [YPR140W]. PMID 22345606.
- monolysocardiolipin (1-16:0, 2-16:1, 4-16:1) + phosphatidylcholine (1-16:1, 2-18:1) <=> cardiolipin (1-16:0, 2-16:1, 3-18:1, 4-16:1) + 1-acylglycerophosphocholine (16:1) in the mitochondrial membrane. MLCL (1-16:0, 2-16:1, 4-16:1):PC (1-16:1, 2-18:1) acyltransferase, mitochondrial membrane (EC 2.3.1.23), encoded by TAZ1 [YPR140W]. PMID 22345606.
- monolysocardiolipin (1-16:0, 2-16:1, 4-16:1) + phosphatidylcholine (1-18:0, 2-18:1) <=> cardiolipin (1-16:0, 2-16:1, 3-18:1, 4-16:1) + 1-acylglycerophosphocholine (18:0) in the mitochondrial membrane. MLCL (1-16:0, 2-16:1, 4-16:1):PC (1-18:0, 2-18:1) acyltransferase, mitochondrial membrane (EC 2.3.1.23), encoded by TAZ1 [YPR140W]. PMID 22345606.
- monolysocardiolipin (2-18:1, 3-18:0, 4-16:1) + phosphatidylcholine (1-18:0, 2-18:1) <=> 1-acylglycerophosphocholine (18:0) + cardiolipin (1-18:1, 2-18:1, 3-18:0, 4-16:1) in the mitochondrial membrane. MLCL (2-18:1, 3-18:0, 4-16:1):PC (1-18:0, 2-18:1) acyltransferase, mitochondrial membrane (EC 2.3.1.23), encoded by TAZ1 [YPR140W]. PMID 22345606.
- monolysocardiolipin (2-18:1, 3-18:1, 4-16:1) + phosphatidylcholine (1-18:0, 2-18:1) <=> 1-acylglycerophosphocholine (18:0) + cardiolipin (1-18:1, 2-18:1, 3-18:1, 4-16:1) in the mitochondrial membrane. MLCL (2-18:1, 3-18:1, 4-16:1):PC (1-18:0, 2-18:1) acyltransferase, mitochondrial membrane (EC 2.3.1.23), encoded by TAZ1 [YPR140W]. PMID 22345606.
- monolysocardiolipin (2-18:1, 3-16:0, 4-18:1) + phosphatidylcholine (1-18:0, 2-18:1) <=> 1-acylglycerophosphocholine (18:0) + cardiolipin (1-18:1, 2-18:1, 3-16:0, 4-18:1) in the mitochondrial membrane. MLCL (2-18:1, 3-16:0, 4-18:1):PC (1-18:0, 2-18:1) acyltransferase, mitochondrial membrane (EC 2.3.1.23), encoded by TAZ1 [YPR140W]. PMID 22345606.
- monolysocardiolipin (2-18:1, 3-16:1, 4-18:1) + phosphatidylcholine (1-18:0, 2-18:1) <=> 1-acylglycerophosphocholine (18:0) + cardiolipin (1-18:1, 2-18:1, 3-16:1, 4-18:1) in the mitochondrial membrane. MLCL (2-18:1, 3-16:1, 4-18:1):PC (1-18:0, 2-18:1) acyltransferase, mitochondrial membrane (EC 2.3.1.23), encoded by TAZ1 [YPR140W]. PMID 22345606.
- monolysocardiolipin (1-16:0, 2-16:1, 4-18:1) + phosphatidylcholine (1-18:0, 2-16:1) <=> cardiolipin (1-16:0, 2-16:1, 3-16:1, 4-18:1) + 1-acylglycerophosphocholine (18:0) in the mitochondrial membrane. MLCL (1-16:0, 2-16:1, 4-18:1):PC (1-18:0, 2-16:1) acyltransferase, mitochondrial membrane (EC 2.3.1.23), encoded by TAZ1 [YPR140W]. PMID 22345606.
- monolysocardiolipin (1-16:0, 2-16:1, 4-18:1) + phosphatidylcholine (1-16:0, 2-16:1) <=> cardiolipin (1-16:0, 2-16:1, 3-16:1, 4-18:1) + 1-acylglycerophosphocholine (16:0) in the mitochondrial membrane. MLCL (1-16:0, 2-16:1, 4-18:1):PC (1-16:0, 2-16:1) acyltransferase, mitochondrial membrane (EC 2.3.1.23), encoded by TAZ1 [YPR140W]. PMID 22345606.
- monolysocardiolipin (1-16:0, 2-16:1, 4-18:1) + phosphatidylcholine (1-16:1, 2-16:1) <=> cardiolipin (1-16:0, 2-16:1, 3-16:1, 4-18:1) + 1-acylglycerophosphocholine (16:1) in the mitochondrial membrane. MLCL (1-16:0, 2-16:1, 4-18:1):PC (1-16:1, 2-16:1) acyltransferase, mitochondrial membrane (EC 2.3.1.23), encoded by TAZ1 [YPR140W]. PMID 22345606.
- monolysocardiolipin (1-16:0, 2-16:1, 4-18:1) + phosphatidylcholine (1-18:1, 2-16:1) <=> cardiolipin (1-16:0, 2-16:1, 3-16:1, 4-18:1) + 1-acylglycerophosphocholine (18:1) in the mitochondrial membrane. MLCL (1-16:0, 2-16:1, 4-18:1):PC (1-18:1, 2-16:1) acyltransferase, mitochondrial membrane (EC 2.3.1.23), encoded by TAZ1 [YPR140W]. PMID 22345606.
- monolysocardiolipin (1-16:0, 2-16:1, 4-18:1) + phosphatidylcholine (1-18:1, 2-18:1) <=> 1-acylglycerophosphocholine (18:1) + cardiolipin (1-16:0, 2-16:1, 3-18:1, 4-18:1) in the mitochondrial membrane. MLCL (1-16:0, 2-16:1, 4-18:1):PC (1-18:1, 2-18:1) acyltransferase, mitochondrial membrane (EC 2.3.1.23), encoded by TAZ1 [YPR140W]. PMID 22345606.
- monolysocardiolipin (1-16:1, 2-16:1, 4-18:1) + phosphatidylcholine (1-18:1, 2-18:1) <=> 1-acylglycerophosphocholine (18:1) + cardiolipin (1-16:1, 2-16:1, 3-18:1, 4-18:1) in the mitochondrial membrane. MLCL (1-16:1, 2-16:1, 4-18:1):PC (1-18:1, 2-18:1) acyltransferase, mitochondrial membrane (EC 2.3.1.23), encoded by TAZ1 [YPR140W]. PMID 22345606.
- monolysocardiolipin (1-18:0, 2-16:1, 4-16:1) + phosphatidylcholine (1-18:1, 2-16:1) <=> cardiolipin (1-18:0, 2-16:1, 3-16:1, 4-16:1) + 1-acylglycerophosphocholine (18:1) in the mitochondrial membrane. MLCL (1-18:0, 2-16:1, 4-16:1):PC (1-18:1, 2-16:1) acyltransferase, mitochondrial membrane (EC 2.3.1.23), encoded by TAZ1 [YPR140W]. PMID 22345606.
- monolysocardiolipin (1-18:0, 2-16:1, 4-16:1) + phosphatidylcholine (1-16:0, 2-16:1) <=> cardiolipin (1-18:0, 2-16:1, 3-16:1, 4-16:1) + 1-acylglycerophosphocholine (16:0) in the mitochondrial membrane. MLCL (1-18:0, 2-16:1, 4-16:1):PC (1-16:0, 2-16:1) acyltransferase, mitochondrial membrane (EC 2.3.1.23), encoded by TAZ1 [YPR140W]. PMID 22345606.
- monolysocardiolipin (1-18:0, 2-16:1, 4-16:1) + phosphatidylcholine (1-16:1, 2-16:1) <=> cardiolipin (1-18:0, 2-16:1, 3-16:1, 4-16:1) + 1-acylglycerophosphocholine (16:1) in the mitochondrial membrane. MLCL (1-18:0, 2-16:1, 4-16:1):PC (1-16:1, 2-16:1) acyltransferase, mitochondrial membrane (EC 2.3.1.23), encoded by TAZ1 [YPR140W]. PMID 22345606.

Subsystem: Glycerophospholipid metabolism